SRR9220472.asm1 (Gibbons-Lab/2021_microbiome_course_data): Butanoate metabolism
Organism: an organism or community that the file does not name
13 reactions and 10 genes.
The model file names no subsystems; reactions are grouped by the subsystem or pathway that their identifiers have in BiGG, VMH, KEGG or MetaCyc, so a group may be only a fragment of its pathway.

- Butanol + NADP+ -> Butanal + H+ + NADPH in the cytosol. Alcohol dehydrogenase (butanol) NADP depnedent (EC 1.1.1.-, 1.1.1.1, 1.1.1.188, 1.1.1.2, 1.1.1.21), encoded by k141_20_343. KEGG R03545; MetaNetX MNXR95729.
- Butanal + H+ + NADH <-> 1-Butanol + NAD+ in the cytosol. Butanol synthase (EC 1.1.1.-), encoded by k141_20_343 or k141_7_188 or k141_7_484. Rhea 33199, 33200; KEGG R03544; MetaNetX MNXR95728.
- Butanal + H+ + NADPH -> 1-Butanol + NADP+ in the cytosol. Butanol synthase (NADPH) (EC 1.1.1.-, 1.1.1.1, 1.1.1.188, 1.1.1.2, 1.1.1.21), encoded by k141_20_343 or k141_20_431. KEGG R03545; MetaNetX MNXR95729.
- (R)-3-Hydroxybutanoate + NAD+ <-> Acetoacetate + H+ + NADH in the cytosol. 3-HYDROXYBUTYRATE-DEHYDROGENASE-RXN (EC 1.1.1.30), encoded by k141_7_317. Rhea 20521, 20522; KEGG R01361; MetaNetX MNXR96232.
- Butanoyl-CoA + H+ + NADPH -> Butanal + CoA + NADP+ in the cytosol. BNOCA, encoded by k141_20_343.
- Butanoyl-CoA + H+ + NADH -> Butanal + CoA + NAD+ in the cytosol. Butyryl-coA reductase (NADH) (EC 1.2.1.10, 1.2.1.57, 1.2.1.87), encoded by k141_20_343. Rhea 22968, 22969; KEGG R01172; MetaNetX MNXR96320.
- R R 2 3 Butanediol + NAD+ <-> R Acetoin + H+ + NADH in the cytosol. R R  butanediol dehydrogenase (EC 1.1.1.4), encoded by k141_20_341. MetaNetX MNXR96327.
- ATP + Butyrate (n-C4:0) <-> ADP + Butanoyl phosphate in the cytosol. Butyrate kinase (EC 2.7.2.7), no gene assigned. MetaNetX MNXR96349.
- Butanoyl-CoA + Phosphate <-> Butanoyl phosphate + CoA in the cytosol. Phosphate butyryltransferase (EC 2.3.1.19), encoded by k141_7_252. Rhea 20892, 20893; KEGG R01174; MetaNetX MNXR102390.
- Acetoacetyl-CoA + H+ + NADPH <-> (S)-3-Hydroxybutanoyl-CoA + NADP+ in the cytosol. 3-Hydroxybutanoyl-CoA:NADP+ oxidoreductase (EC 1.1.1.157, 1.1.1.35), encoded by k141_7_239. Rhea 16197, 16198; KEGG R01976; MetaNetX MNXR100565.
- CO2 + H2O <-> H+ + Bicarbonate in the cytosol. HCO3 equilibration reaction (EC 4.2.1.1), encoded by k141_20_21 (can also be spontaneous). Rhea 10748, 10749; KEGG R00132, R10092; MetaNetX MNXR100482.
- Hydroxymethylglutaryl CoA -> Acetoacetate + Acetyl-CoA in the cytosol. HMGL_2, encoded by k141_7_239.
- Acetaldehyde + Acetyl-CoA + H+ + NADH <-> S-acetoin + CoA + NAD+ in the cytosol. AAAN, encoded by k141_7_532.

Genes: k141_7_532, k141_20_343, k141_7_317, k141_20_341, k141_7_188, k141_7_484, k141_20_431, k141_7_239, k141_20_21, k141_7_252